Inositol phosphate metabolism in Dietzia cinnamea P4
Subsystem of AGORA 1.03 Dietzia cinnamea P4, a genome-scale metabolic model of Dietzia cinnamea P4. It holds 4 reactions and 2 genes.

- 1D-myo-inositol 1-phosphate(2-) ⇌ D-Glucose 6-phosphate in the cytosol. Myo-inositol-1-phosphate isomerase, encoded by g.28335.CDS.1774.
- H2O + 1D-myo-inositol 1-phosphate(2-) → myo-inositol + phosphate in the cytosol. Myo-Inositol 1-Phosphatase (EC 3.1.3.25), encoded by g.28335.CDS.1923.
- H2O + 1D-myo-inositol 3-phosphate(2-) → myo-inositol + phosphate in the cytosol. Myo-Inositol 3-Phosphatase (EC 3.1.3.25), encoded by g.28335.CDS.1923.
- H2O + 1D-myo-inositol 4-phosphate(2-) → myo-inositol + phosphate in the cytosol. Myo-Inositol 4-Phosphatase (EC 3.1.3.25), encoded by g.28335.CDS.1923.